One subsystem of Treponema_bryantii_NK4A124_[TrebryNK4A124_FD]-draft (thh32/MiMiC2), a genome-scale metabolic model of Treponema bryantii NK4A124: 7 reactions and 3 genes.

1. L-Cysteine hydrogen-sulfide-lyase (deaminating; pyruvate-forming), EC 4.4.1.1, 4.2.1.15
   H2O + L-Cysteine => H+ + Pyruvate + NH3 + H2S  (cytosol)
   Genes: scaffold00004_261144_259882 or scaffold00008_64523_63450 or scaffold00008_61038_59866

2. L-Cystine L-Cysteine-lyase (deaminating), EC 4.4.1.1, 4.2.1.15
   H2O + L-Cystine <=> Pyruvate + NH3 + Thiocysteine  (cytosol)
   Genes: scaffold00004_261144_259882 or scaffold00008_64523_63450 or scaffold00008_61038_59866

3. Cystathionine L-homocysteine-lyase (deaminating), EC 4.4.1.13, 4.4.1.6, 4.4.1.8
   H2O + Cystathionine => Pyruvate + NH3 + Homocysteine  (cytosol)
   Genes: scaffold00008_61038_59866

4. Selenocystathionine L-homocysteine-lyase (deaminating), EC 4.4.1.13, 4.4.1.6, 4.4.1.8
   H2O + Selenocystathionine => Pyruvate + NH3 + Selenohomocysteine  (cytosol)
   Genes: scaffold00008_61038_59866

5. S-Alkyl-L-cysteine alkylthiol-lyase (deaminating), EC 4.4.1.13, 4.4.1.6, 4.4.1.8
   H+ + H2O + S-Alkyl-L-cysteine => Pyruvate + NH3 + Alkyl thiol  (cytosol)
   Genes: scaffold00008_61038_59866

6. RS-CH2-CH(NH3+)COO- thiol-lyase (deaminating), EC 4.4.1.13, 4.4.1.6, 4.4.1.8
   H+ + H2O + S-Aryl-L-cysteine => Pyruvate + NH3 + RSH  (cytosol)
   Genes: scaffold00008_61038_59866

7. L-cystathionine L-homocysteine-lyase (deaminating; pyruvate-forming), EC 4.4.1.13, 4.4.1.6, 4.4.1.8
   H2O + (2R)-2-azaniumyl-4-{[(2R)-2-azaniumyl-2-carboxylatoethyl]sulfanyl}butanoate => Pyruvate + NH3 + Homocysteine  (cytosol)
   Genes: scaffold00008_61038_59866

Genes: scaffold00004_261144_259882, scaffold00008_64523_63450, scaffold00008_61038_59866

Subsystem: glucosinolate biosynthesis from hexahomomethionine